AGORA2 Escherichia coli PA45: CoA synthesis
Organism: Escherichia coli PA45
12 reactions and 11 genes.

1. 3-methyl-2-oxobutanoate hydroxymethyltransferase (MOHMT), EC 2.1.2.11
   3-methyl-2-oxobutanoate + H2O + 5,10-Methylenetetrahydrofolate → 2-Dehydropantoate + 5,6,7,8-Tetrahydrofolate  (cytosol)
   Genes: 1005511.3.280.peg

2. 2-dehydropantoate 2-reductase (DPR), EC 1.1.1.169
   2-Dehydropantoate + H+ + NADPH → NADP+ + (R)-Pantoate  (cytosol)
   Genes: 1005511.3.634.peg

3. pantothenate synthase (PANTS), EC 6.3.2.1
   beta-alanine + ATP + (R)-Pantoate → AMP + H+ + (R)-Pantothenate + Diphosphate  (cytosol)
   Genes: 1005511.3.279.peg

4. Pantothenate Kinase (PNTK), EC 2.7.1.33
   ATP + (R)-Pantothenate → D-4-Phosphopantothenate + ADP + H+  (cytosol)
   Genes: 1005511.3.5083_7.peg

5. Phosphopantothenate-Cysteine Ligase (PPNCL3), EC 6.3.2.-, 6.3.2.5
   D-4-Phosphopantothenate + ATP + L-cysteine → N-((R)-4-Phosphopantothenoyl)-L-cysteine + AMP + H+ + Diphosphate  (cytosol)
   Genes: BD57_RS03680

6. Phosphopantothenoylcysteine Decarboxylase (PPCDC), EC 4.1.1.36
   N-((R)-4-Phosphopantothenoyl)-L-cysteine + H+ → CO2 + Pantetheine 4-phosphate  (cytosol)
   Genes: 1005511.3.4680.peg

7. Phosphopantetheine Adenylyltransferase (Ec 2.7.7.3) (PTPAT)
   ATP + H+ + Pantetheine 4-phosphate → Dephospho-CoA + Diphosphate  (cytosol)
   Genes: 1005511.3.4675_15.peg

8. Dephospho Coenzyme A Kinase (DPCOAK), EC 2.7.1.24
   ATP + Dephospho-CoA → ADP + CoA + H+  (cytosol)
   Genes: 1005511.3.246_12.peg

9. ATP:Pantothenate 4-Phosphotransferase (r0578), EC 2.7.1.33
   ATP + pantetheine ⇌ ADP + H+ + Pantetheine 4-phosphate  (cytosol)
   Genes: 1005511.3.5083_7.peg

10. (R)-4-Phosphopantothenate:L-Cysteine Ligase Ec:6.3.2.5 (r0671)
   D-4-Phosphopantothenate + CTP + L-cysteine → N-((R)-4-Phosphopantothenoyl)-L-cysteine + CMP + H+ + Diphosphate  (cytosol)
   Genes: 1005511.3.4680.peg

11. acyl-carrier protein synthase (ACPS1), EC 2.7.8.7
   apoprotein + CoA → acyl carrier protein + H+ + adenosine 3,5-bismonophosphate(4-)  (cytosol)
   Genes: BD57_RS08920 or BD57_RS18975

12. [acyl-carrier-protein] phosphodiesterase (ACPpds), EC 3.1.4.14
   acyl carrier protein + H2O → apoprotein + H+ + Pantetheine 4-phosphate  (cytosol)
   Genes: BD57_RS22680

Genes: BD57_RS08920, BD57_RS18975, BD57_RS22680, 1005511.3.246_12.peg, 1005511.3.634.peg, 1005511.3.280.peg, 1005511.3.279.peg, 1005511.3.5083_7.peg, 1005511.3.4680.peg, BD57_RS03680, 1005511.3.4675_15.peg